Nitrogen cycle - Microvirga sp. 17 mud 1-3
KEGG pathway miv01310
Organism: Microvirga sp. 17 mud 1-3 (Prokaryotes > Bacteria > Alphaproteobacteria > Microvirga)
The steps and any description are KEGG's general ones. This genome's genes are matched to them by orthology.
Class: Pathway map

This map is essentially the same as map00910 Nitrogen metabolism, but an emphasis here is how chemical compounds are transformed as a biogeochemical cycle and how different microorganisms are involved in specific transformation processes represented by KEGG module M numbers. They include: nitrogen fixation of converting atmospheric nitrogen to ammonia by diazotrophs, such as Rhizobium and Klebsiella, nitrification or oxidation of ammonia to nitrite and nitrate by denitrifying bacteria, such as Nitrosospira, denitrification or reduction of nitrate ultimately to molecular nitrogen by denitrifying bacteria, such as Pseudomonas, dissimilatory nitrate reduction from nitrate to ammonia by many bacteria including Enterobacteria, and annamox or anaerobic ammonium oxidation for conversion of nitrite and ammonium ion directly to molecular nitrogen by certain Planctomycetota. In the nitrogen cycle, eukaryotes are involved only in the energy-consuming assimilatory nitrate reduction. More details of organism groups responsible for each transformation step can be viewed from Taxonomy mapping.

Denitrification, nitrate => nitrogen (module M00529, partly present)
(1) Nitrate => Nitrite. Reaction R00798. No gene is listed for this step.
(2) Nitrite => Nitric oxide. Nitric oxide + H2O + Ferricytochrome c <=> Nitrite + Ferrocytochrome c + H+ (R00783, EC 1.7.2.1). Catalysed by nitrite reductase (NO-forming): nirK (C4E04_00605). Alternatively: Nitric oxide + H2O + Oxidized azurin <=> Nitrite + Reduced azurin + H+ (R00785, EC 1.7.2.1). Catalysed by nitrite reductase (NO-forming): nirK.
(3) Nitric oxide => Nitrous oxide. 2 Nitric oxide + 2 Ferrocytochrome c + 2 H+ <=> Nitrous oxide + 2 Ferricytochrome c + H2O (R00294, EC 1.7.2.5). Catalysed by nitric oxide reductase subunit C: C4E04_00630; nitric oxide reductase subunit B: C4E04_00625.
(4) Nitrous oxide => Nitrogen. Nitrogen + 2 Ferricytochrome c + H2O <=> Nitrous oxide + 2 Ferrocytochrome c + 2 H+ (R02804, EC 1.7.2.4). Catalysed by nitrous-oxide reductase: C4E04_00715.
